AGORA2 Salmonella enterica subsp enterica serovar Enteritidis str CDC 2010K 1725: Ubiquinone and other terpenoid-quinone biosynthesis
Organism: Salmonella enterica subsp enterica serovar Enteritidis str CDC 2010K 1725
24 reactions and 18 genes.

reaction | equation | compartment | EC | gene rule | PMID
2OMMBOX: oxidoreductase | 2-Octaprenyl-3-methyl-6-methoxy-1,4-benzoquinone + NADPH + O2 => H2O + NADP+ + 2-Octaprenyl-3-methyl-5-hydroxy-6-methoxy-1,4-benzoquinone | cytosol | 1.14.13.- | 886726.3.1422_16.peg | -
DMQMT2: 3-demethylubiquinone-9 3-o-methyltransferase | S-Adenosyl-L-methionine + 2-Octaprenyl-3-methyl-5-hydroxy-6-methoxy-1,4-benzoquinone <=> S-Adenosyl-L-homocysteine + Ubiquinone-8 | cytosol | 2.1.1.64 | 886726.3.1724_11.peg or 886726.3.1724_11.peg or 886726.3.3869_11.peg or 886726.3.3869_11.peg | -
AMMQT8r: S-adenosylmethione:2-demthylmenaquinone methyltransferase (menaquinone 8) | 2-Demethylmenaquinone 8 + S-Adenosyl-L-methionine <=> S-Adenosyl-L-homocysteine + H+ + Menaquinone 8 | cytosol | - | 886726.3.4043.peg | -
AMMQLT8: S-adenosylmethione:2-demthylmenaquinole methyltransferase (menaquinone 8) | 2-Demethylmenaquinol 8 + S-Adenosyl-L-methionine => S-Adenosyl-L-homocysteine + H+ + Menaquinol 8 | cytosol | 2.1.1.163 | - | -
CHRPL: Chorismate pyruvate lyase | chorismate => 4-hydroxybenzoate + Pyruvate | cytosol | 4.1.3.40 | 886726.3.707_1.peg | -
HBZOPT: Hydroxybenzoate octaprenyltransferase | 4-hydroxybenzoate + all-trans-Octaprenyl diphosphate => 3-Octaprenyl-4-hydroxybenzoate + Diphosphate | cytosol | 2.5.1.39 | 886726.3.706_4.peg | -
OPHBDC: Octaprenyl-hydroxybenzoate decarboxylase | 3-Octaprenyl-4-hydroxybenzoate + H+ => 2-Octaprenylphenol + CO2 | cytosol | 4.1.1.- | 886726.3.4051_6.peg | -
NOPHMO: R04987 | 2-Octaprenylphenol + H+ + NADPH + O2 => 2-Octaprenyl-6-hydroxyphenol + H2O + NADP+ | cytosol | 1.14.13.- | 886726.3.4376.peg | -
OHPHM: 2-octaprenyl-6-hydroxyphenol methylase | 2-Octaprenyl-6-hydroxyphenol + S-Adenosyl-L-methionine => 2-Octaprenyl-6-methoxyphenol + S-Adenosyl-L-homocysteine + H+ | cytosol | 2.1.1.222, 2.1.1.64 | 886726.3.1724_11.peg or 886726.3.1724_11.peg or 886726.3.3869_11.peg or 886726.3.3869_11.peg | -
2OMPHH: 2-octaprenyl-6-methoxyphenol hydroxylase | 2-Octaprenyl-6-methoxyphenol + O2 => 2-Octaprenyl-6-methoxy-1,4-benzoquinone + H2O | cytosol | 1.14.13.- | 886726.3.4375.peg | -
OMPHHX3: 2-octaprenyl-6-methoxyphenol hydroxylase (anaerobic) | 2-Octaprenyl-6-methoxyphenol + 2 ATP + 3 H2O + NAD+ => 2-Octaprenyl-6-methoxy-1,4-benzoquinol + 2 ADP + 3 H+ + NADH + 2 phosphate | cytosol | 1.14.13.- | - | -
OMBZLM: 2-Octaprenyl-6-methoxy-benzoquinol methylase | 2-Octaprenyl-6-methoxy-1,4-benzoquinol + S-Adenosyl-L-methionine => 2-Octaprenyl-3-methyl-6-methoxy- 1,4-benzoquinol + S-Adenosyl-L-homocysteine + H+ | cytosol | 2.1.1.201 | - | -
OMMBLHX3: 2-Octaprenyl-3-methyl-6-methoxy-1,4-benzoquinol hydroxylase (anaerobic) | 2-Octaprenyl-3-methyl-6-methoxy- 1,4-benzoquinol + 2 ATP + 3 H2O + NAD+ => 2-Octaprenyl-3-methyl-5-hydroxy-6-methoxy-1,4-benzoquinol + 2 ADP + 3 H+ + NADH + 2 phosphate | cytosol | 1.14.13.- | - | -
DMQMT: 3-Dimethylubiquinonol 3-methyltransferase | 2-Octaprenyl-3-methyl-5-hydroxy-6-methoxy-1,4-benzoquinol + S-Adenosyl-L-methionine => S-Adenosyl-L-homocysteine + H+ + Ubiquinol-8 | cytosol | 2.1.1.64 | - | -
OPHHX3: 2-Octaprenylphenol hydroxylase (anaerobic) | 2-Octaprenylphenol + 2 ATP + 3 H2O + NAD+ => 2-Octaprenyl-6-hydroxyphenol + 2 ADP + 3 H+ + NADH + 2 phosphate | cytosol | - | - | -
ICHORS: isochorismate synthase | chorismate <=> Isochorismate | cytosol | 5.4.99.6 | 886726.3.3834.peg | -
SEPHCHS: 2-succinyl-5-enolpyruvyl-6-hydroxy-3-cyclohexene-1-carboxylic-acid synthase | 2-Oxoglutarate + H+ + Isochorismate => 2-Succinyl-5-enolpyruvyl-6-hydroxy-3-cyclohexene-1-carboxylate + CO2 | cytosol | 2.2.1.9 | 886726.3.3835.peg | -
SHCHCS3: 2-succinyl-6-hydroxy-2,4-cyclohexadiene-1-carboxylate synthase | 2-Succinyl-5-enolpyruvyl-6-hydroxy-3-cyclohexene-1-carboxylate => 2-Succinyl-6-hydroxy-2,4-cyclohexadiene-1-carboxylate + Pyruvate | cytosol | 4.2.99.20 | 886726.3.3836.peg | -
SUCBZS: O-succinylbenzoate-CoA synthase | 2-Succinyl-6-hydroxy-2,4-cyclohexadiene-1-carboxylate => H2O + o-Succinylbenzoate | cytosol | 4.2.1.- | 886726.3.3838.peg | -
SUCBZL: o-succinylbenzoate-CoA ligase | ATP + CoA + o-Succinylbenzoate => AMP + Diphosphate + O-Succinylbenzoyl-CoA | cytosol | 6.2.1.26 | 886726.3.3839.peg | -
DHNAS: 1,4-dihydroxy-2-naphthoyl-CoA synthase | H+ + O-Succinylbenzoyl-CoA => 1,4-Dihydroxy-2-naphthoyl-CoA + H2O | cytosol | - | SEEE1725_RS41945 | -
NCOAH: 1,4-dihydroxy-2-naphthoyl-CoA hydrolase | 1,4-Dihydroxy-2-naphthoyl-CoA + H2O => CoA + 1,4-Dihydroxy-2-naphthoate + H+ | cytosol | - | 886726.3.2586.peg | -
DHNAOT: 1,4-dihydroxy-2-naphthoate octaprenyltransferase | 1,4-Dihydroxy-2-naphthoate + all-trans-Octaprenyl diphosphate => 2-Demethylmenaquinone 8 + CO2 + H+ + Diphosphate | cytosol | - | 886726.3.201.peg | -
NPHS: naphthoate synthase | O-Succinylbenzoyl-CoA => CoA + 1,4-Dihydroxy-2-naphthoate | cytosol | 4.1.3.36 | 886726.3.3837.peg | -